One subsystem of model_modified (SysBioChalmers/EnzymeConstrained_humanModels), a genome-scale metabolic model of Homo sapiens: 67 reactions and 50 genes.

1. HMR_6992, EC 1.14.14.1
   benzo[a]pyrene + H+ + NADPH + O2 → benzo[a]pyrene-9,10-oxide + H2O + NADP+  (cytosol)
   Genes: CYP3A5 or CYP1A1 or CYP3A7

2. HMR_6997
   benzo[a]pyrene-9,10-oxide → 9-hydroxybenzo[a]pyrene  (cytosol)

3. HMR_7000, EC 1.14.14.1
   9-hydroxybenzo[a]pyrene + H+ + NADPH + O2 → 9-hydroxybenzo[a]pyrene-4,5-oxide + H2O + NADP+  (cytosol)
   Genes: CYP3A5 or CYP1A1 or CYP3A7

4. HMR_6993, EC 1.14.14.1
   benzo[a]pyrene + H+ + NADPH + O2 → benzo[a]pyrene-7,8-oxide + H2O + NADP+  (cytosol)
   Genes: CYP3A5 or CYP1A1 or CYP3A7

5. HMR_6996, EC 3.3.2.9
   benzo[a]pyrene-7,8-oxide + H2O ⇌ benzo[a]pyrene-7,8-diol  (cytosol)
   Genes: EPHX1

6. HMR_6998, EC 2.5.1.18
   benzo[a]pyrene-7,8-diol + GSH → 7,8-dihydro-7-hydroxy-8-S-glutathionyl-benzo[a]pyrene + H2O  (cytosol)
   Genes: MGST1 or GSTO2 or MGST2 or GSTM1 or GSTM3 or MGST3 or GSTO1 or GSTM4 or GSTA4 or GSTT1 or GSTK1 or GSTM2 or GSTA1 or GSTA2

7. HMR_6999, EC 1.14.14.1
   benzo[a]pyrene-7,8-diol + H+ + NADPH + O2 → benzo[a]pyrene-7,8-dihydrodiol-9,10-oxide + H2O + NADP+  (cytosol)
   Genes: CYP3A5 or CYP1A1 or CYP3A7

8. HMR_6994, EC 1.14.14.1
   benzo[a]pyrene + H+ + NADPH + O2 → benzo[a]pyrene-4,5-oxide + H2O + NADP+  (cytosol)
   Genes: CYP3A5 or CYP1A1 or CYP3A7

9. HMR_6995, EC 2.5.1.18
   4,5-dihydro-4-hydroxy-5-S-glutathionyl-benzo[a]pyrene ⇌ benzo[a]pyrene-4,5-oxide + GSH  (cytosol)
   Genes: MGST1 or GSTO2 or MGST2 or GSTM1 or GSTM3 or MGST3 or GSTO1 or GSTM4 or GSTA4 or GSTT1 or GSTK1 or GSTM2 or GSTA1 or GSTA2

10. HMR_7003, EC 2.5.1.18
   (1R,2S)-naphthalene 1,2-oxide + GSH → (1R)-hydroxy-(2R)-glutathionyl-1,2-dihydronaphthalene  (cytosol)
   Genes: MGST1 or GSTO2 or MGST2 or GSTM1 or GSTM3 or MGST3 or GSTO1 or GSTM4 or GSTA4 or GSTT1 or GSTK1 or GSTM2 or GSTA1 or GSTA2

11. HMR_7013, EC 2.5.1.18
   (1S,2R)-naphthalene 1,2-oxide + GSH → (1S)-hydroxy-(2S)-glutathionyl-1,2-dihydronaphthalene  (cytosol)
   Genes: MGST1 or GSTO2 or MGST2 or GSTM1 or GSTM3 or MGST3 or GSTO1 or GSTM4 or GSTA4 or GSTT1 or GSTK1 or GSTM2 or GSTA1 or GSTA2

12. HMR_7022, EC 2.5.1.18
   aflatoxin B1-exo-8,9-epoxide + GSH → aflatoxin B1-exo-8,9-epoxide-GSH  (cytosol)
   Genes: MGST1 or GSTO2 or MGST2 or GSTM1 or GSTM3 or MGST3 or GSTO1 or GSTM4 or GSTA4 or GSTT1 or GSTK1 or GSTM2 or GSTA1 or GSTA2

13. HMR_7029, EC 2.5.1.18
   GSH + trichloroethene → hydrochloride + S-(1,2-dichlorovinyl)glutathione  (cytosol)
   Genes: MGST1 or GSTO2 or MGST2 or GSTM1 or GSTM3 or MGST3 or GSTO1 or GSTM4 or GSTA4 or GSTT1 or GSTK1 or GSTM2 or GSTA1 or GSTA2

14. HMR_7041, EC 2.5.1.18
   bromobenzene-3,4-oxide + GSH → 3,4-dihydro-3-hydroxy-4-S-glutathionyl bromobenzene  (cytosol)
   Genes: MGST1 or GSTO2 or MGST2 or GSTM1 or GSTM3 or MGST3 or GSTO1 or GSTM4 or GSTA4 or GSTT1 or GSTK1 or GSTM2 or GSTA1 or GSTA2

15. HMR_7050, EC 2.5.1.18
   bromobenzene-2,3-oxide + GSH → 2,3-dihydro-2-S-glutathionyl-3-hydroxy bromobenzene  (cytosol)
   Genes: MGST1 or GSTO2 or MGST2 or GSTM1 or GSTM3 or MGST3 or GSTO1 or GSTM4 or GSTA4 or GSTT1 or GSTK1 or GSTM2 or GSTA1 or GSTA2

16. HMR_7079, EC 2.5.1.18
   1-nitronaphthalene-5,6-oxide + GSH → 1-nitro-5-hydroxy-6-glutathionyl-5,6-dihydronaphthalene  (cytosol)
   Genes: MGST1 or GSTO2 or MGST2 or GSTM1 or GSTM3 or MGST3 or GSTO1 or GSTM4 or GSTA4 or GSTT1 or GSTK1 or GSTM2 or GSTA1 or GSTA2

17. HMR_7080, EC 2.5.1.18
   1-nitronaphthalene-5,6-oxide + GSH → 1-nitro-5-glutathionyl-6-hydroxy-5,6-dihydronaphthalene  (cytosol)
   Genes: MGST1 or GSTO2 or MGST2 or GSTM1 or GSTM3 or MGST3 or GSTO1 or GSTM4 or GSTA4 or GSTT1 or GSTK1 or GSTM2 or GSTA1 or GSTA2

18. HMR_7083, EC 2.5.1.18
   1-nitronaphthalene-7,8-oxide + GSH → 1-nitro-7-hydroxy-8-glutathionyl-7,8-dihydronaphthalene  (cytosol)
   Genes: MGST1 or GSTO2 or MGST2 or GSTM1 or GSTM3 or MGST3 or GSTO1 or GSTM4 or GSTA4 or GSTT1 or GSTK1 or GSTM2 or GSTA1 or GSTA2

19. HMR_7084, EC 2.5.1.18
   1-nitronaphthalene-7,8-oxide + GSH → 1-nitro-7-glutathionyl-8-hydroxy-7,8-dihydronaphthalene  (cytosol)
   Genes: MGST1 or GSTO2 or MGST2 or GSTM1 or GSTM3 or MGST3 or GSTO1 or GSTM4 or GSTA4 or GSTT1 or GSTK1 or GSTM2 or GSTA1 or GSTA2

20. HMR_7089, EC 2.5.1.18
   2,2-dichloroacetaldehyde + GSH → S-(2,2-dichloro-1-hydroxy)ethyl glutathione  (cytosol)
   Genes: MGST1 or GSTO2 or MGST2 or GSTM1 or GSTM3 or MGST3 or GSTO1 or GSTM4 or GSTA4 or GSTT1 or GSTK1 or GSTM2 or GSTA1 or GSTA2

21. HMR_7100, EC 2.5.1.18
   2-bromoacetaldehyde + GSH → hydrobromic acid + S-(formylmethyl)glutathione  (cytosol)
   Genes: MGST1 or GSTO2 or MGST2 or GSTM1 or GSTM3 or MGST3 or GSTO1 or GSTM4 or GSTA4 or GSTT1 or GSTK1 or GSTM2 or GSTA1 or GSTA2

22. HMR_7001, EC 1.14.14.1
   H+ + NADPH + naphthalene + O2 → (1R,2S)-naphthalene 1,2-oxide + H2O + NADP+  (cytosol)
   Genes: CYP3A5 or CYP1A1 or CYP3A7

23. HMR_7004, EC 3.3.2.9
   (1R,2S)-naphthalene 1,2-oxide + H2O → 1,2-dihydronaphthalene-1,2-diol  (cytosol)
   Genes: EPHX1

24. HMR_7005, EC 1.3.1.20
   1,2-dihydronaphthalene-1,2-diol + NADP+ → H+ + NADPH + naphthalene-1,2-diol  (cytosol)
   Genes: AKR1C2 or AKR1C1 or AKR1C3 or AKR1C4

25. HMR_7002, EC 1.14.14.1
   H+ + NADPH + naphthalene + O2 → (1S,2R)-naphthalene 1,2-oxide + H2O + NADP+  (cytosol)
   Genes: CYP3A5 or CYP1A1 or CYP3A7

26. HMR_7014, EC 3.3.2.9
   (1S,2R)-naphthalene 1,2-oxide + H2O → 1,2-dihydronaphthalene-1,2-diol  (cytosol)
   Genes: EPHX1

27. HMR_7017, EC 1.14.14.1
   aflatoxin B1 + H+ + NADPH + O2 → aflatoxin Q1 + H2O + NADP+  (cytosol)
   Genes: CYP3A5 or CYP1A1 or CYP3A7

28. HMR_7019, EC 1.14.14.1
   aflatoxin M1 + H+ + NADPH + O2 ⇌ aflatoxin M1-8,9-epoxide + H2O + NADP+  (cytosol)
   Genes: CYP3A5 or CYP1A1 or CYP3A7

29. HMR_7021, EC 1.14.14.1
   aflatoxin B1 + H+ + NADPH + O2 → aflatoxin B1-exo-8,9-epoxide + H2O + NADP+  (cytosol)
   Genes: CYP3A5 or CYP1A1 or CYP3A7

30. HMR_7023, EC 3.3.2.9
   aflatoxin B1-exo-8,9-epoxide + H2O → aflatoxin B1 diol  (cytosol)
   Genes: EPHX1

31. HMR_7024
   aflatoxin B1 diol → aflatoxin B1 dialdehyde  (cytosol)

32. HMR_7025, EC 1.1.1.11
   aflatoxin B1 dialdehyde → 1,2,3,4-tetrahydro-alpha,7-dihydroxy-beta-(hydroxymethyl)-9-methoxy-3,4-dioxocyclopenta[c][1]benzopyran-6-propanal  (cytosol)
   Genes: AKR7A2

33. HMR_7026, EC 1.1.1.11
   1,2,3,4-tetrahydro-alpha,7-dihydroxy-beta-(hydroxymethyl)-9-methoxy-3,4-dioxocyclopenta[c][1]benzopyran-6-propanal → 6-[2,3-dihydroxy-1-(hydroxymethyl)propyl]-1,2-dihydro-7-hydroxy-9-methoxy-cyclopenta[c][1]benzopyran-3,4-dione  (cytosol)
   Genes: AKR7A2

34. HMR_7027, EC 1.1.1.11
   aflatoxin B1 dialdehyde → alpha-(1,2-dihydroxyethyl)-1,2,3,4-tetrahydro-7-hydroxy-9-methoxy-3,4-dioxocyclopenta[c][1]benzopyran-6-acetaldehyde  (cytosol)
   Genes: AKR7A2

35. HMR_7028, EC 1.1.1.11
   alpha-(1,2-dihydroxyethyl)-1,2,3,4-tetrahydro-7-hydroxy-9-methoxy-3,4-dioxocyclopenta[c][1]benzopyran-6-acetaldehyde → 6-[2,3-dihydroxy-1-(hydroxymethyl)propyl]-1,2-dihydro-7-hydroxy-9-methoxy-cyclopenta[c][1]benzopyran-3,4-dione  (cytosol)
   Genes: AKR7A2

36. HMR_7030, EC 1.14.14.1
   H+ + NADPH + O2 + trichloroethene → H2O + NADP+ + TAG epoxide  (cytosol)
   Genes: CYP3A5 or CYP1A1 or CYP3A7

37. HMR_7033, EC 1.14.14.1
   H+ + NADPH + O2 + trichloroethene → chloral + H2O + NADP+  (cytosol)
   Genes: CYP3A5 or CYP1A1 or CYP3A7

38. HMR_7034
   chloral + H2O → chloral hydrate  (cytosol)

39. HMR_7035, EC 1.2.1.5
   chloral hydrate + NAD+ → H+ + NADH + trichloroacetate  (cytosol)
   Genes: ALDH3B1 or ALDH3A1

40. HMR_7038, EC 1.1.1.1
   chloral hydrate + H+ + NADH → H2O + NAD+ + trichloroethanol  (cytosol)
   Genes: ADHFE1 or ADH6 or ADH5 or ADH4

41. HMR_7036, EC 1.14.14.1
   2 H+ + 2 NADPH + 2 O2 + trichloroethanol → 3 H2O + 2 NADP+ + trichloroacetate  (cytosol)
   Genes: CYP3A5 or CYP1A1 or CYP3A7

42. HMR_7039, EC 2.4.1.17
   trichloroethanol + UDP-glucuronate → trichloroethanol glucuronide + UDP  (cytosol)
   Genes: UGT2B10 or UGT2A3 or UGT2B7 or UGT1A1

43. HMR_7040, EC 1.14.14.1
   bromobenzene + H+ + NADPH + O2 → bromobenzene-3,4-oxide + H2O + NADP+  (cytosol)
   Genes: CYP3A5 or CYP1A1 or CYP3A7

44. HMR_7042, EC 3.3.2.9
   bromobenzene-3,4-oxide + H2O → bromobenzene-3,4-dihydrodiol  (cytosol)
   Genes: EPHX1

45. HMR_7048, EC 1.14.14.1
   bromobenzene + H+ + NADPH + O2 ⇌ bromobenzene-2,3-oxide + H2O + NADP+  (cytosol)
   Genes: CYP3A5 or CYP1A1 or CYP3A7

46. HMR_7052, EC 1.14.14.1
   7,12-dimethylbenz[a]anthracene + H+ + NADPH + O2 → 1a,11b-dihydro-4,9-dimethylbenz[a]anthra[3,4-b]oxirene + H2O + NADP+  (cytosol)
   Genes: CYP1B1

47. HMR_7055, EC 3.3.2.9
   1a,11b-dihydro-4,9-dimethylbenz[a]anthra[3,4-b]oxirene + H2O → trans-3,4-dihydro-3,4-dihydroxy-7,12-dimethylbenz[a]anthracene  (cytosol)
   Genes: EPHX1

48. HMR_7056, EC 1.14.14.1
   H+ + NADPH + O2 + trans-3,4-dihydro-3,4-dihydroxy-7,12-dimethylbenz[a]anthracene → (1aalpha,2beta,3alpha,11calpha)-1a,2,3,11c-tetrahydro-6,11-dimethylbenzo[6,7]phenanthro[3,4-b]oxirene-2,3-diol + H2O + NADP+  (cytosol)
   Genes: CYP3A5 or CYP1A1 or CYP3A7

49. HMR_7053, EC 1.14.14.1
   7,12-dimethylbenz[a]anthracene + H+ + NADPH + O2 → 7-hydroxymethyl-12-methylbenz[a]anthracene + H2O + NADP+  (cytosol)
   Genes: CYP3A5 or CYP1A1 or CYP3A7

50. HMR_7057, EC 2.8.2.14
   7-hydroxymethyl-12-methylbenz[a]anthracene + PAPS → 7-hydroxymethyl-12-methylbenz[a]anthracene sulfate + PAP  (cytosol)
   Genes: SULT2A1

51. HMR_7054, EC 1.14.14.1
   7,12-dimethylbenz[a]anthracene + H+ + NADPH + O2 → 7,12-dimethylbenz[a]anthracene 5,6-oxide + H2O + NADP+  (cytosol)
   Genes: CYP3A5 or CYP1A1 or CYP3A7

52. HMR_7058, EC 3.3.2.9
   7,12-dimethylbenz[a]anthracene 5,6-oxide + H2O → trans-5,6-dihydro-5,6-dihydroxy-7,12-dimethylbenz[a]anthracene  (cytosol)
   Genes: EPHX1

53. HMR_7059, EC 1.1.1.146, 1.1.1.184, 1.3.1.20
   4-(n-nitrosomethylamino)-1-(3-pyridyl)-1-butanone + H+ + NADPH → 4-(methylnitrosamino)-1-(3-pyridyl)-1-butanol + NADP+  (cytosol)
   Genes: AKR1C2 or CBR1 or AKR1C1 or AKR1C3 or AKR1C4

54. HMR_7065, EC 2.4.1.17
   4-(methylnitrosamino)-1-(3-pyridyl)-1-butanol + UDP-glucuronate → 4-(methylnitrosamino)-1-(3-pyridyl)-1-butanol glucuronide + UDP  (cytosol)
   Genes: UGT2B10 or UGT2A3 or UGT2B7 or UGT1A1

55. HMR_7066, EC 2.4.1.17
   4-(methylnitrosamino)-1-(3-pyridyl)-1-butanol + UDP-glucuronate → NNAL-N-glucuronide + UDP  (cytosol)
   Genes: UGT2B10 or UGT2A3 or UGT2B7 or UGT1A1

56. HMR_7060, EC 1.14.14.1
   4-(n-nitrosomethylamino)-1-(3-pyridyl)-1-butanone + H+ + NADPH + O2 → 4-[(hydroxymethyl)nitrosoamino]-1-(3-pyridinyl)-1-butanone + H2O + NADP+  (cytosol)
   Genes: CYP3A5 or CYP1A1 or CYP3A7

57. HMR_7061, EC 1.14.14.1
   4-(n-nitrosomethylamino)-1-(3-pyridyl)-1-butanone + H+ + NADPH + O2 → 4-hydroxy-4-(methylnitrosoamino)-1-(3-pyridinyl)-1-butanone + H2O + NADP+  (cytosol)
   Genes: CYP2D6

58. HMR_7078, EC 1.14.14.1
   1-nitronaphthalene + H+ + NADPH + O2 → 1-nitronaphthalene-5,6-oxide + H2O + NADP+  (cytosol)
   Genes: CYP3A5 or CYP1A1 or CYP3A7

59. HMR_7081, EC 3.3.2.9
   1-nitronaphthalene-5,6-oxide + H2O → 1-nitro-5,6-dihydroxy-dihydronaphthalene  (cytosol)
   Genes: EPHX1

60. HMR_7082, EC 1.14.14.1
   1-nitronaphthalene + H+ + NADPH + O2 → 1-nitronaphthalene-7,8-oxide + H2O + NADP+  (cytosol)
   Genes: CYP3A5 or CYP1A1 or CYP3A7

61. HMR_7088, EC 1.14.14.1
   1,1-dichloroethylene + H+ + NADPH + O2 → 2,2-dichloroacetaldehyde + H2O + NADP+  (cytosol)
   Genes: CYP3A5 or CYP1A1 or CYP3A7

62. HMR_7099, EC 1.14.14.1
   1,2-dibromoethane + H+ + NADPH + O2 → 2-bromoacetaldehyde + H2O + hydrobromic acid + NADP+  (cytosol)
   Genes: CYP2E1

63. HMR_7688, EC 2.8.2.1
   PAPS + PNP → 4-nitrophenyl-sulfate + PAP  (cytosol)
   Genes: SULT1A1 or SULT1A2 or SULT1A4 or SULT1A3

64. HMR_8059, EC 1.14.14.1
   ebastine + H+ + NADPH + O2 → H2O + hydroxylated-ebastine + NADP+  (endoplasmic reticulum)
   Genes: CYP4F12

65. HMR_6535, EC 1.11.1.7
   H+ + H2O + hypochlorite ⇌ chloride + H2O2  (cytosol)
   Genes: PRDX6

66. HMR_6536, EC 1.11.1.7
   H+ + hypochlorite + nitrite ⇌ H2O + nitryl-chloride  (cytosol)
   Genes: PRDX6

67. HMR_9569, EC 3.1.3.1, 3.1.3.2, 3.1.3.41
   4-nitrophenyl-phosphate + H2O → Pi + PNP  (extracellular)
   Genes: ALDH3B1 or ACP5 or ACP2 or ACP1 or PXYLP1 or ALPL or ACP6

Genes: CYP3A5, CYP1A1, CYP3A7, MGST1, GSTO2, MGST2, GSTM1, GSTM3, MGST3, GSTO1, GSTM4, GSTA4, GSTT1, GSTK1, GSTM2, GSTA1, GSTA2, EPHX1, AKR1C2, AKR1C1, AKR1C3, AKR1C4, AKR7A2, ALDH3B1, ALDH3A1, ADHFE1, ADH6, ADH5, ADH4, UGT2B10, UGT2A3, UGT2B7, UGT1A1, CYP1B1, SULT2A1, CBR1, CYP2D6, CYP2E1, SULT1A1, SULT1A2, SULT1A4, SULT1A3, CYP4F12, PRDX6, ACP5, ACP2, ACP1, PXYLP1, ALPL, ACP6

Subsystem: Metabolism of xenobiotics by cytochrome P450